One subsystem of Staphylococcus_aureus_subsp._aureus_NCTC_8325_SEED_model (yw595/SEED), a genome-scale metabolic model of Staphylococcus aureus subsp. aureus NCTC 8325: 3 reactions and 2 genes.

- H2O + NAD + L-Glutamate5-semialdehyde <=> NADH + L-Glutamate + 2 H+ in the cytosol. L-Glutamate 5-semialdehyde:NAD+ oxidoreductase (EC 1.5.1.12), encoded by peg.2717.
- FAD + L-Proline <=> FADH2 + 1-Pyrroline-5-carboxylate in the cytosol. Proline dehydrogenase (EC 1.5.99.8), encoded by peg.1779.
- FAD + trans-4-Hydroxy-L-proline <=> FADH2 + 3-Hydroxy-L-1-pyrroline-5-carboxylate in the cytosol. trans-4-Hydroxy-L-proline:NAD+ oxidoreductase (EC 1.5.1.12), encoded by peg.1779.

Subsystem: Proline, 4-hydroxyproline uptake and utilization